VYCS01-draft (chinnyy/Gapseq_sponge_MAGs): L-isoleucine biosynthesis III
Organism: an organism or community that the file does not name
15 reactions and 5 genes.

1. pyruvate:thiamin diphosphate acetaldehydetransferase (decarboxylating), EC 4.1.1.1
   Pyruvate + TPP + H+ -> CO2 + 2-Hydroxyethyl-ThPP  (cytosol)
   Genes: contig_1_1012752_1014416
   KEGG R00014; MetaNetX MNXR102428

2. L-Leucine:2-oxoglutarate aminotransferase, EC 2.6.1.42
   2-Oxoglutarate + L-Leucine <-> L-Glutamate + 4MOP  (cytosol)
   Genes: contig_1_337643_336744 or contig_1_332697_333578
   KEGG R01090; MetaNetX MNXR96229

3. L-Valine:2-oxoglutarate aminotransferase, EC 2.6.1.42
   2-Oxoglutarate + L-Valine <-> L-Glutamate + 3-Methyl-2-oxobutanoate  (cytosol)
   Genes: contig_1_337643_336744 or contig_1_332697_333578
   KEGG R01214; MetaNetX MNXR96230

4. L-Isoleucine:2-oxoglutarate aminotransferase, EC 2.6.1.42
   2-Oxoglutarate + L-Isoleucine <-> L-Glutamate + 3MOP  (cytosol)
   Genes: contig_1_337643_336744 or contig_1_332697_333578
   KEGG R02199; MetaNetX MNXR96228

5. 2,3-Dihydroxy-3-methylbutanoate:NADP+ oxidoreductase (isomerizing), EC 1.1.1.86, 1.1.1.89
   H+ + NADPH + ALCTT -> NADP + 2,3-Dihydroxy-isovalerate  (cytosol)
   Genes: contig_1_1081497_1082489
   KEGG R03051; MetaNetX MNXR107913

6. 2,3-Dihydroxy-3-methylbutanoate hydro-lyase, EC 4.2.1.9
   2,3-Dihydroxy-isovalerate -> H2O + 3-Methyl-2-oxobutanoate  (cytosol)
   Genes: contig_1_1057784_1056117
   KEGG R01209; MetaNetX MNXR106867

7. (R)-2,3-Dihydroxy-3-methylbutanoate:NADP+ oxidoreductase (isomerizing), EC 1.1.1.86, 1.1.1.89
   NADP + 2,3-Dihydroxy-isovalerate <-> H+ + NADPH + 2-Oxo-3-hydroxyisovalerate  (cytosol)
   Genes: contig_1_1081497_1082489

8. (S)-2-Acetolactate methylmutase, EC 1.1.1.86, 1.1.1.89
   (2S)-2-hydroxy-2-methyl-3-oxobutanoate <-> 2-Oxo-3-hydroxyisovalerate  (cytosol)
   Genes: contig_1_1081497_1082489

9. (S)-2-Aceto-2-hydroxybutanoate:NADP+ oxidoreductase (isomerizing), EC 1.1.1.86, 1.1.1.89
   2-Aceto-2-hydroxybutanoate <-> (R)-3-Hydroxy-3-methyl-2-oxopentanoate  (cytosol)
   Genes: contig_1_1081497_1082489

10. (R)-2,3-Dihydroxy-3-methylpentanoate:NADP+ oxidoreductase (isomerizing), EC 1.1.1.86, 1.1.1.89
   NADP + 2,3-Dihydroxy-3-methylvalerate <-> H+ + NADPH + (R)-3-Hydroxy-3-methyl-2-oxopentanoate  (cytosol)
   Genes: contig_1_1081497_1082489

11. ketol-acid reductoisomerase (2-Acetolactate), EC 1.1.1.86, 1.1.1.89
   H+ + NADPH + 2-Aceto-2-hydroxybutanoate <-> NADP + 2,3-Dihydroxy-3-methylvalerate  (cytosol)
   Genes: contig_1_1081497_1082489

12. (R)-2,3-Dihydroxy-3-methylpentanoate hydro-lyase, EC 4.2.1.9
   2,3-Dihydroxy-3-methylvalerate -> H2O + 3MOP  (cytosol)
   Genes: contig_1_1057784_1056117

13. dihydroxy-acid dehydratase (2,3-dihydroxy-3-methylpentanoate), EC 4.2.1.9
   2,3-Dihydroxy-3-methylvalerate -> H2O + (R)-2-Oxo-3-methylpentanoate  (cytosol)
   Genes: contig_1_1057784_1056117

14. (R)-2,3-Dihydroxy-3-methylbutanoate:NADP+ oxidoreductase (isomerizing), EC 1.1.1.86, 1.1.1.89
   NADP + (2R)-2,3-dihydroxy-3-methylbutanoate <-> H+ + NADPH + (2S)-2-hydroxy-2-methyl-3-oxobutanoate  (cytosol)
   Genes: contig_1_1081497_1082489

15. (R)-2,3-Dihydroxy-3-methylbutanoate hydro-lyase, EC 4.2.1.9
   (2R)-2,3-dihydroxy-3-methylbutanoate -> H2O + 3-Methyl-2-oxobutanoate  (cytosol)
   Genes: contig_1_1057784_1056117